AGORA2 Staphylococcus aureus M1373: Urea cycle
Organism: Staphylococcus aureus M1373
6 reactions and 7 genes.

1. N-acetylglutamate synthase (ACGS), EC 2.3.1.1
   Acetyl-CoA + L-glutamate => N-acetyl-L-glutamate(2-) + CoA + H+  (cytosol)
   Genes: 1158491.3.669_19_1.peg or 1158491.3.669_19_1.peg
   MetaNetX MNXR30582

2. Acetylornithine deacetylase, reversible (ACODAr), EC 3.5.1.14, 3.5.1.16
   N(2)-acetyl-L-ornithine + H2O <=> Acetate + Ornithine  (cytosol)
   Genes: 1158491.3.1385_8.peg or 1158491.3.671.peg
   MetaNetX MNXR30607

3. ornithine carbamoyltransferase (OCBT), EC 2.1.3.3
   Carbamoyl phosphate + Ornithine <=> L-citrulline + H+ + phosphate  (cytosol)
   Genes: 1158491.3.1593_21.peg or 1158491.3.421_21.peg
   MetaNetX MNXR51003

4. N-acetyl-g-glutamyl-phosphate reductase (AGPR), EC 1.2.1.38
   2-acetamido-5-oxopentanoate + NADP+ + phosphate <=> N-acetyl-L-gamma-glutamyl phosphate(3-) + H+ + NADPH  (cytosol)
   Genes: 1158491.3.668.peg
   MetaNetX MNXR571

5. Arginase (ARGN), EC 3.5.3.1
   L-arginine + H2O => Ornithine + Urea  (cytosol)
   Genes: U91_RS17440
   Rhea 20572; KEGG R00551; MetaNetX MNXR95945

6. Spermidine Synthase (SPMS), EC 2.5.1.16
   S-Adenosylmethioninamine + Putrescine => 5-Methylthioadenosine + H+ + Spermidine  (cytosol)
   KEGG R01920; MetaNetX MNXR95860

Genes: 1158491.3.669_19_1.peg, 1158491.3.1385_8.peg, 1158491.3.671.peg, 1158491.3.668.peg, U91_RS17440, 1158491.3.1593_21.peg, 1158491.3.421_21.peg